Urea cycle in Salmonella enterica subsp enterica serovar Hartford str 06 0676
Subsystem of AGORA2 Salmonella enterica subsp enterica serovar Hartford str 06 0676, a genome-scale metabolic model of Salmonella enterica subsp enterica serovar Hartford str 06 0676, version 2.01. It holds 8 reactions and 18 genes.

reaction | equation | compartment | EC | gene rule | PMID
N-acetylglutamate synthase | Acetyl-CoA + L-glutamate => N-acetyl-L-glutamate(2-) + Coenzyme A + proton | cytosol | 2.3.1.1 | 1212557.4.2044_1.peg | -
Acetylornithine deacetylase, reversible | N(2)-acetyl-L-ornithine + Water <=> Acetate + Ornithine | cytosol | 3.5.1.14, 3.5.1.16 | 1212557.4.1660.peg or 1212557.4.262_10.peg or 1212557.4.2830_14.peg | -
Glycine Amidinotransferase, Cytosolic | L-arginine + Glycine <=> guanidinoacetic acid + Ornithine | cytosol | 2.1.4.1 | B387_RS0117560 or WP_000130175.1 or B387_RS0107090 or B387_RS0115750 | -
ornithine carbamoyltransferase | Carbamoyl phosphate + Ornithine <=> L-citrulline + proton + hydrogenphosphate | cytosol | 2.1.3.3 | 1212557.4.818_21.peg or 1212557.4.825_21.peg | -
Ornithine Decarboxylase | proton + Ornithine => Carbon dioxide + Putrescine | cytosol | 4.1.1.17 | (B387_RS0121640 or WP_000839751.1 or B387_RS0110780 or WP_001292402.1) or (B387_RS0110260 or WP_000056598.1) | -
Spermidine Synthase | S-Adenosylmethioninamine + Putrescine => 5-Methylthioadenosine + proton + Spermidine | cytosol | 2.5.1.16 | B387_RS0112800 | -
N-acetyl-g-glutamyl-phosphate reductase | 2-acetamido-5-oxopentanoate + Nicotinamide adenine dinucleotide phosphate + hydrogenphosphate <=> N-acetyl-L-gamma-glutamyl phosphate(3-) + proton + Nicotinamide adenine dinucleotide phosphate - reduced | cytosol | 1.2.1.38 | 1212557.4.4736.peg | -
L-Glutamate 5-Semialdehyde Dehydratase (Spontaneous) | L-Glutamate 5-semialdehyde => 1-Pyrroline-5-carboxylate + Water + proton | cytosol | - | - | -

Genes: 1212557.4.2044_1.peg, 1212557.4.1660.peg, 1212557.4.262_10.peg, 1212557.4.2830_14.peg, 1212557.4.4736.peg, B387_RS0117560, WP_000130175.1, B387_RS0107090, B387_RS0115750, 1212557.4.818_21.peg, 1212557.4.825_21.peg, B387_RS0121640, WP_000839751.1, B387_RS0110780, WP_001292402.1, B387_RS0110260, WP_000056598.1, B387_RS0112800